One subsystem of Path2Models BMID000000141684, a genome-scale metabolic model of Agrobacterium vitis (strain S4 / ATCC BAA-846): 33 reactions and 53 genes.
The model assigns no subsystems; reactions are grouped by the KEGG pathway of their KEGG reaction, so a group may be only a fragment of its pathway. Arrows are two-way because the pipeline did not curate directions.

reaction | equation | compartment | EC | gene rule | PMID
D-fructose-1,6-bisphosphate D-glyceraldehyde-3-phosphate-lyase (glycerone-phosphate-forming) | D-fructofuranose 1,6-bisphosphate(4-) <=> D-glyceraldehyde 3-phosphate + glycerone phosphate | intracellular | 4.1.2.13 | Avi_3652 or MetaCyc_GH2Y_3591_MONOMER or MetaCyc_GH2Y_2668_MONOMER or MetaCyc_GH2Y_2735_MONOMER | -
2-dehydro-3-deoxy-D-gluconate-6-phosphate D-glyceraldehyde-3-phosphate-lyase | pyruvate + D-glyceraldehyde 3-phosphate <=> 2-dehydro-3-deoxy-6-phosphonato-D-gluconate(3-) | intracellular | 4.1.2.-, 4.1.2.14 | Avi_3816 | -
ATP:2-dehydro-3-deoxy-D-gluconate 6-phosphotransferase | H(+) + 2-dehydro-3-deoxy-6-phosphonato-D-gluconate(3-) + ADP <=> ATP + 2-dehydro-3-deoxy-D-gluconate | intracellular | 2.7.1.45 | Avi_3890 or MetaCyc_GH2Y_2915_MONOMER | -
6-Phospho-D-gluconate hydro-lyase(2-dehydro-3-deoxy-6-phospho-D-gluconate-forming) | H2O + 2-dehydro-3-deoxy-6-phosphonato-D-gluconate(3-) <=> 6-phosphonatooxy-D-gluconate | intracellular | 4.2.1.12 | Avi_0796 or MetaCyc_GH2Y_622_MONOMER | -
6-phospho-D-gluconate:NADP+ 2-oxidoreductase (decarboxylating) | CO(2) + D-ribulose 5-phosphate(2-) + NADPH <=> 6-phosphonatooxy-D-gluconate + NADP(+) | intracellular | 1.1.1.-, 1.1.1.44 | Avi_2396 or Avi_7571 or MetaCyc_GH2Y_1788_MONOMER | -
6-Phospho-D-glucono-1,5-lactone lactonohydrolase | H2O + 6-O-phosphono-D-glucono-1,5-lactone <=> H(+) + 6-phosphonatooxy-D-gluconate | intracellular | 3.1.1.31 | Avi_0797 or MetaCyc_GH2Y_623_MONOMER | -
ATP:D-Gluconate 6-phosphotransferase | H(+) + 6-phosphonatooxy-D-gluconate + ADP <=> ATP + D-gluconate | intracellular | 2.7.1.12 | Avi_0840 or Avi_5034 or Avi_9123 or MetaCyc_GH2Y_5257_MONOMER or MetaCyc_GH2Y_3342_MONOMER or MetaCyc_GH2Y_651_MONOMER | -
D-Glucono-1,5-lactone lactonohydrolase | H2O + D-glucono-1,5-lactone <=> H(+) + D-gluconate | intracellular | 3.1.1.17 | Avi_5723 or MetaCyc_GH2Y_3912_MONOMER | -
6-phospho-D-gluconate:NADP+ 2-oxidoreductase | H(+) + 6-phospho-2-dehydro-D-gluconate(3-) + NADPH <=> 6-phosphonatooxy-D-gluconate + NADP(+) | intracellular | 1.1.1.43 | MetaCyc_GH2Y_250_MONOMER | -
D-glucose-6-phosphate:NADP+ 1-oxidoreductase | H(+) + 6-O-phosphono-D-glucono-1,5-lactone + NADPH <=> NADP(+) + beta-D-glucose 6-phosphate(2-) | intracellular | 1.1.1.49 | Avi_0798 or Avi_7570 or MetaCyc_GH2Y_4831_MONOMER or MetaCyc_GH2Y_624_MONOMER | -
alpha-D-Glucose 6-phosphate ketol-isomerase | alpha-D-glucose 6-phosphate(2-) <=> beta-D-glucose 6-phosphate(2-) | intracellular | 5.1.3.15, 5.3.1.9 | Avi_0534 | -
beta-D-Glucose:NADP+ 1-oxoreductase | H(+) + D-glucono-1,5-lactone + NADPH <=> beta-D-glucose + NADP(+) | intracellular | 1.1.1.119, 1.1.1.47 | MetaCyc_GH2Y_2138_MONOMER | -
D-glyceraldehyde 3-phosphate:NADP+ oxidoreductase | H2O + NADP(+) + D-glyceraldehyde 3-phosphate <=> 2 H(+) + 3-phospho-D-glycerate + NADPH | intracellular | 1.2.1.9 | MetaCyc_GH2Y_2725_MONOMER | -
2-deoxy-D-ribose-5-phosphate acetaldehyde-lyase (D-glyceraldehyde-3-phosphate-forming) | D-glyceraldehyde 3-phosphate + acetaldehyde <=> 2-deoxy-D-ribofuranose 5-phosphate(2-) | intracellular | 4.1.2.4 | Avi_0264 or MetaCyc_GH2Y_213_MONOMER | -
R02750 | H(+) + 2-deoxy-D-ribofuranose 5-phosphate(2-) + ADP <=> ATP + Deoxyribose | intracellular | 2.7.1.15 | Avi_0465 or Avi_7361 or Avi_7369 or Avi_7479 | -
2-deoxy-D-ribose 1-phosphate 1,5-phosphomutase | 2-deoxy-alpha-D-ribose 1-phosphate(2-) <=> 2-deoxy-D-ribofuranose 5-phosphate(2-) | intracellular | 5.4.2.7 | Avi_0229 or MetaCyc_GH2Y_186_MONOMER | -
Sedoheptulose-7-phosphate:D-glyceraldehyde-3-phosphate glycolaldehyde transferase | sedoheptulose 7-phosphate(2-) + D-glyceraldehyde 3-phosphate <=> D-xylulose 5-phosphate(2-) + D-ribose 5-phosphate | intracellular | 2.2.1.1 | Avi_3638 or MetaCyc_GH2Y_2726_MONOMER | -
ATP:D-ribose-5-phosphate diphosphotransferase | H(+) + AMP + 5-phosphoribosyl diphosphate <=> ATP + D-ribose 5-phosphate | intracellular | 2.7.6.1 | Avi_3177 or MetaCyc_GH2Y_2375_MONOMER | -
D-Ribose 1,5-phosphomutase | alpha-D-ribose 1-phosphate(2-) <=> D-ribose 5-phosphate | intracellular | 5.4.2.2, 5.4.2.7 | Avi_0229 or Avi_3763 or MetaCyc_GH2Y_186_MONOMER | -
ATP:D-ribose 5-phosphotransferase | H(+) + ADP + D-ribose 5-phosphate <=> ATP + beta-D-ribose | intracellular | 2.7.1.15 | Avi_0465 or Avi_7361 or Avi_7369 or Avi_7479 | -
D-ribose-5-phosphate aldose-ketose-isomerase | D-ribulose 5-phosphate(2-) <=> D-ribose 5-phosphate | intracellular | 5.3.1.20, 5.3.1.6 | Avi_2081 or MetaCyc_GH2Y_1562_MONOMER | -
D-Ribulose-5-phosphate 3-epimerase | D-xylulose 5-phosphate(2-) <=> D-ribulose 5-phosphate(2-) | intracellular | 5.1.3.1 | Avi_2419 or MetaCyc_GH2Y_1809_MONOMER | -
D-Fructose 6-phosphate:D-glyceraldehyde-3-phosphate glycolaldehyde transferase | D-xylulose 5-phosphate(2-) + D-erythrose 4-phosphate(2-) <=> D-glyceraldehyde 3-phosphate + beta-D-fructofuranose 6-phosphate(2-) | intracellular | 2.2.1.1 | Avi_3638 or MetaCyc_GH2Y_2726_MONOMER | -
sedoheptulose-7-phosphate:D-glyceraldehyde-3-phosphate glyceronetransferase | D-erythrose 4-phosphate(2-) + beta-D-fructofuranose 6-phosphate(2-) <=> sedoheptulose 7-phosphate(2-) + D-glyceraldehyde 3-phosphate | intracellular | 2.2.1.2 | Avi_3850 or MetaCyc_GH2Y_2882_MONOMER | -
alpha-D-Glucose 6-phosphate ketol-isomerase | beta-D-fructofuranose 6-phosphate(2-) <=> alpha-D-glucose 6-phosphate(2-) | intracellular | 5.3.1.9 | Avi_0534 or MetaCyc_GH2Y_423_MONOMER | -
ADP:D-fructose-6-phosphate 1-phosphotransferase | H(+) + AMP + D-fructofuranose 1,6-bisphosphate(4-) <=> ADP + beta-D-fructofuranose 6-phosphate(2-) | intracellular | 2.7.1.146 | - | -
D-Fructose-1,6-bisphosphate 1-phosphohydrolase | H2O + D-fructofuranose 1,6-bisphosphate(4-) <=> beta-D-fructofuranose 6-phosphate(2-) + phosphate | intracellular | 3.1.3.11 | - | -
ATP:D-fructose-6-phosphate 1-phosphotransferase | H(+) + D-fructofuranose 1,6-bisphosphate(4-) + ADP <=> ATP + beta-D-fructofuranose 6-phosphate(2-) | intracellular | 2.7.1.11 | - | -
ATP:ribose-1,5-bisphosphate phosphotransferase | 5-phosphoribosyl diphosphate + ADP <=> ATP + alpha-D-ribose 1,5-bisphosphate | intracellular | 2.7.4.23 | Avi_0288 | -
D-glucose:ubiquinone oxidoreductase | D-glucono-1,5-lactone + Ubiquinol <=> D-glucopyranose + Ubiquinone | intracellular | 1.1.5.2 | Avi_2843 | -
D-glucose:acceptor 1-oxidoreductase | AH2 + D-glucono-1,5-lactone <=> D-glucopyranose + an oxidized electron acceptor | intracellular | 1.1.99.10, 1.1.99.35 | Avi_2843 or MetaCyc_GH2Y_2138_MONOMER | -
ATP:(R)-glycerate 2-phosphotransferase | H(+) + 2-phospho-D-glycerate + ADP <=> D-glycerate + ATP | intracellular | 2.7.1.165, 2.7.1.31 | MetaCyc_GH2Y_379_MONOMER | -
ATP:2-dehydro-D-gluconate 6-phosphate | H(+) + 6-phospho-2-dehydro-D-gluconate(3-) + ADP <=> ATP + 2-dehydro-D-gluconate | intracellular | 2.7.1.13 | - | -

Subsystem: Pentose phosphate pathway